One subsystem of blankName (QuantitativeBiology/ai-hackathon-humangem), a genome-scale metabolic model of Homo sapiens: 31 reactions and 28 genes.

1. dolichyl-beta-D-mannosyl-phosphate:protein-serine O-D-mannosyltransferase, EC 2.4.1.109
   dolichyl-phosphate + H+ + O-D-mannosylprotein <-> [protein]-L-serine + dolichyl-phosphate-D-mannose  (cytosol)
   Genes: POMT2 or POMT1

2. MAR08379, EC 2.4.1.198
   PI pool + UDP-N-acetylglucosamine -> H+ + N-acetyl-D-glucosaminylphosphatidylinositol + UDP  (cytosol)
   Genes: (PIGQ and PIGH and PIGC and PIGA) or HERC3 or PYURF or PIGP or PIGY

3. MAR08380, EC 3.5.1.89
   H2O + N-acetyl-D-glucosaminylphosphatidylinositol -> 6-(alpha-D-glucosaminyl)-1-phosphatidyl-1D-myo-inositol + acetate  (cytosol)
   Genes: PIGL

4. MAR08381, EC 2.3.-.-
   6-(alpha-D-glucosaminyl)-1-phosphatidyl-1D-myo-inositol + palmitoyl-CoA -> CoA + glucosaminyl-acylphosphatidylinositol  (cytosol)
   Genes: PIGW

5. MAR07185, EC 2.4.1.198
   PI pool + UDP-N-acetylglucosamine -> H+ + N-acetyl-D-glucosaminylphosphatidylinositol + UDP  (endoplasmic reticulum)
   Genes: (PIGQ and PIGH and PIGC and PIGA) or HERC3 or PYURF or PIGP or PIGY

6. MAR07186, EC 3.5.1.89
   H2O + N-acetyl-D-glucosaminylphosphatidylinositol -> 6-(alpha-D-glucosaminyl)-1-phosphatidyl-1D-myo-inositol + acetate  (endoplasmic reticulum)
   Genes: PIGL

7. glycoprotein-phosphatidylinositol phosphatidohydrolase, EC 3.1.4.50
   6-(alpha-D-glucosaminyl)-1-phosphatidyl-1D-myo-inositol + H2O -> 6-(alpha-D-glucosaminyl)-1D-myo-inositol + 2 H+ + phosphatidate-LD-PI pool  (endoplasmic reticulum)
   Genes: GPLD1

8. MAR07187, EC 2.3.-.-
   6-(alpha-D-glucosaminyl)-1-phosphatidyl-1D-myo-inositol + palmitoyl-CoA -> CoA + glucosaminyl-acylphosphatidylinositol  (endoplasmic reticulum)
   Genes: PIGW

9. MAR08383, EC 2.4.1.-
   dolichyl-phosphate-D-mannose + glucosaminyl-acylphosphatidylinositol -> dolichyl-phosphate + H+ + mgacpail heparan sulfate  (endoplasmic reticulum)
   Genes: PIGM and PIGX

10. MAR08384, EC 2.4.1.-
   dolichyl-phosphate-D-mannose + mgacpail heparan sulfate -> dolichyl-phosphate + H+ + m2gacpail heparan sulfate  (endoplasmic reticulum)
   Genes: PIGV

11. MAR08385, EC 2.4.1.-
   dolichyl-phosphate-D-mannose + m2gacpail heparan sulfate -> dolichyl-phosphate + H+ + m3gacpail heparan sulfate  (endoplasmic reticulum)
   Genes: PIGB

12. MAR08393
   m3gacpail heparan sulfate + PE-LD pool -> 1,2-diacylglycerol-LD-PE pool + em3gacpail heparan sulfate  (endoplasmic reticulum)
   Genes: PIGF or PIGO or PIGG

13. MAR08395
   em3gacpail heparan sulfate + PE-LD pool -> 1,2-diacylglycerol-LD-PE pool + emem2gacpail heparan sulfate  (endoplasmic reticulum)
   Genes: PIGF or PIGG

14. MAR08399, EC 2.7.-.-
   emem2gacpail heparan sulfate + PE-LD pool -> 1,2-diacylglycerol-LD-PE pool + gpi heparan sulfate  (endoplasmic reticulum)
   Genes: PIGN

15. MAR08404
   glycophosphatidylinositol-(GPI)-anchored-protein-precursor + gpi heparan sulfate -> gpi_prot heparan sulfate + gpi_sig  (endoplasmic reticulum)
   Genes: PIGS and PIGU and PIGT and PIGK and GPAA1

16. MAR08405, EC 3.1.-.-
   gpi_prot heparan sulfate + H2O -> dgpi_prot heparan sulfate + H+ + palmitate  (endoplasmic reticulum)
   Genes: PGAP1

17. MAR08397, EC 2.7.-.-
   em3gacpail heparan sulfate + PE-LD pool -> 1,2-diacylglycerol-LD-PE pool + em2emgacpail heparan sulfate  (endoplasmic reticulum)
   Genes: PIGN

18. MAR08390, EC 2.4.1.-
   dolichyl-phosphate-D-mannose + em2emgacpail heparan sulfate -> dolichyl-phosphate + H+ + mem2emgacpail heparan sulfate  (endoplasmic reticulum)
   Genes: PIGZ

19. MAR08407
   glycophosphatidylinositol-(GPI)-anchored-protein-precursor + mem2emgacpail heparan sulfate -> gpi_sig + mem2emgacpail_prot heparan sulfate  (endoplasmic reticulum)
   Genes: PIGS and PIGU and PIGT and PIGK and GPAA1

20. MAR08398
   em2emgacpail heparan sulfate + PE-LD pool -> 1,2-diacylglycerol-LD-PE pool + gpi heparan sulfate  (endoplasmic reticulum)
   Genes: PIGF or PIGG

21. MAR08402
   em2emgacpail heparan sulfate + glycophosphatidylinositol-(GPI)-anchored-protein-precursor -> em2emgacpail_prot heparan sulfate + gpi_sig  (endoplasmic reticulum)
   Genes: PIGS and PIGU and PIGT and PIGK and GPAA1

22. MAR08403, EC 3.1.-.-
   em2emgacpail_prot heparan sulfate + H2O -> dem2emgacpail_prot heparan sulfate + H+ + palmitate  (endoplasmic reticulum)
   Genes: PGAP1

23. MAR08394, EC 2.7.-.-
   m3gacpail heparan sulfate + PE-LD pool -> 1,2-diacylglycerol-LD-PE pool + m2emgacpail heparan sulfate  (endoplasmic reticulum)
   Genes: PIGN

24. MAR08389, EC 2.4.1.-
   dolichyl-phosphate-D-mannose + m2emgacpail heparan sulfate -> dolichyl-phosphate + H+ + m3emgacpail heparan sulfate  (endoplasmic reticulum)
   Genes: PIGZ

25. MAR08401
   m3emgacpail heparan sulfate + PE-LD pool -> 1,2-diacylglycerol-LD-PE pool + mem2emgacpail heparan sulfate  (endoplasmic reticulum)
   Genes: PIGF or PIGO or PIGG

26. MAR08396
   m2emgacpail heparan sulfate + PE-LD pool -> 1,2-diacylglycerol-LD-PE pool + em2emgacpail heparan sulfate  (endoplasmic reticulum)
   Genes: PIGF or PIGO or PIGG

27. MAR08406
   glycophosphatidylinositol-(GPI)-anchored-protein-precursor + m3gacpail heparan sulfate -> gpi_sig + m3gacpail_prot heparan sulfate  (endoplasmic reticulum)
   Genes: PIGS and PIGU and PIGT and PIGK and GPAA1

28. MAR08392, EC 2.7.-.-
   m2gacpail heparan sulfate + PE-LD pool -> 1,2-diacylglycerol-LD-PE pool + memgacpail heparan sulfate  (endoplasmic reticulum)
   Genes: PIGN

29. MAR08388, EC 2.4.1.-
   dolichyl-phosphate-D-mannose + memgacpail heparan sulfate -> dolichyl-phosphate + H+ + m2emgacpail heparan sulfate  (endoplasmic reticulum)
   Genes: PIGB

30. MAR08391, EC 2.7.-.-
   mgacpail heparan sulfate + PE-LD pool -> 1,2-diacylglycerol-LD-PE pool + emgacpail heparan sulfate  (endoplasmic reticulum)
   Genes: PIGN

31. MAR08387, EC 2.4.1.-
   dolichyl-phosphate-D-mannose + emgacpail heparan sulfate -> dolichyl-phosphate + H+ + memgacpail heparan sulfate  (endoplasmic reticulum)
   Genes: PIGV

Genes: GPLD1, POMT2, POMT1, PIGQ, PIGH, PIGC, PIGA, HERC3, PYURF, PIGP, PIGY, PIGL, PIGW, PIGM, PIGX, PIGV, PIGB, PIGZ, PIGN, PIGF, PIGO, PIGG, PIGS, PIGU, PIGT, PIGK, GPAA1, PGAP1

Subsystem: Glycosylphosphatidylinositol (GPI)-anchor biosynthesis